Metabolic pathways - Bacteroides nordii (part 2 of 6)
KEGG pathway bno01100
Organism: Bacteroides nordii (Prokaryotes > Bacteria > Bacteroidota > Bacteroides)
Projected from a reference pathway through KEGG orthologs, so not all of it need apply to this organism.

## De novo pyrimidine biosynthesis, glutamine (+ PRPP) => UMP (module M00051, complete in this genome)
5. Orotate + 5-Phospho-alpha-D-ribose 1-diphosphate <=> Orotidine 5'-phosphate. Orotidine 5'-phosphate + Diphosphate <=> Orotate + 5-Phospho-alpha-D-ribose 1-diphosphate (R01870, EC 2.4.2.10). Catalysed by orotate phosphoribosyltransferase: pyrE (K8P02_20735).
6. Orotidine 5'-phosphate <=> UMP. Orotidine 5'-phosphate <=> UMP + CO2 (R00965, EC 4.1.1.23). Catalysed by orotidine-5'-phosphate decarboxylase: pyrF (K8P02_01105).

## Citrate cycle, first carbon oxidation, oxaloacetate => 2-oxoglutarate (module M00010, complete in this genome)
1. Oxaloacetate + Acetyl-CoA <=> Citrate. Citrate + CoA <=> Acetyl-CoA + H2O + Oxaloacetate (R00351, EC 2.3.3.5). Catalysed by 2-methylcitrate synthase: K8P02_01390.
2. Citrate <=> Isocitrate. Citrate <=> cis-Aconitate + H2O (R01325, EC 4.2.1.3). Catalysed by aconitate hydratase A / 2-methylisocitrate dehydratase: K8P02_01380. Then: Isocitrate <=> cis-Aconitate + H2O (R01900, EC 4.2.1.3). Catalysed by aconitate hydratase A / 2-methylisocitrate dehydratase: K8P02_01380. Alternatively: Citrate <=> Isocitrate (R01324, EC 4.2.1.3). Catalysed by aconitate hydratase A / 2-methylisocitrate dehydratase: K8P02_01380.
3. Isocitrate <=> 2-Oxoglutarate. Isocitrate + NADP+ <=> Oxalosuccinate + NADPH + H+ (R01899, EC 1.1.1.42). Catalysed by isocitrate dehydrogenase: icd (K8P02_01385). Then: Oxalosuccinate <=> 2-Oxoglutarate + CO2 (R00268, EC 1.1.1.42). Catalysed by isocitrate dehydrogenase: icd. Alternatively: Isocitrate + NADP+ <=> 2-Oxoglutarate + CO2 + NADPH + H+ (R00267, EC 1.1.1.42). Catalysed by isocitrate dehydrogenase: icd.

## NAD biosynthesis, aspartate => quinolinate => NAD (module M00115, complete in this genome)
1. L-Aspartate <=> Iminoaspartate. L-Aspartate + Oxygen <=> Iminoaspartate + Hydrogen peroxide (R00481, EC 1.4.3.16). Catalysed by L-aspartate oxidase: nadB (K8P02_18225). Alternatively: L-Aspartate + NAD+ <=> Iminoaspartate + NADH + H+ (R07410, EC 1.4.1.21). Catalysed by aspartate dehydrogenase: K8P02_01985. Alternatively: L-Aspartate + NADP+ <=> Iminoaspartate + NADPH + H+ (R07407, EC 1.4.1.21). Catalysed by aspartate dehydrogenase: K8P02_01985.
2. Iminoaspartate <=> Quinolinate. Quinolinate + 2 H2O + Orthophosphate <=> Iminoaspartate + Glycerone phosphate (R04292, EC 2.5.1.72). Catalysed by quinolinate synthase: nadA (K8P02_18135).
3. Quinolinate <=> Nicotinate D-ribonucleotide. Nicotinate D-ribonucleotide + Diphosphate + CO2 <=> Quinolinate + 5-Phospho-alpha-D-ribose 1-diphosphate (R03348, EC 2.4.2.19). Catalysed by nicotinate-nucleotide pyrophosphorylase (carboxylating): nadC (K8P02_11450).
4. Nicotinate D-ribonucleotide <=> Deamino-NAD+. ATP + Nicotinate D-ribonucleotide <=> Diphosphate + Deamino-NAD+ (R03005, EC 2.7.7.18). Catalysed by nicotinate-nucleotide adenylyltransferase: K8P02_13370.
5. Deamino-NAD+ <=> NAD+. ATP + Deamino-NAD+ + L-Glutamine + H2O <=> AMP + Diphosphate + NAD+ + L-Glutamate (R00257, EC 6.3.5.1). Catalysed by NAD+ synthase (glutamine-hydrolysing): K8P02_04400.

## Tryptophan biosynthesis, chorismate => tryptophan (module M00023, complete in this genome)
1. Chorismate <=> Anthranilate. Chorismate + Ammonia <=> Anthranilate + Pyruvate + H2O (R00985, EC 4.1.3.27). Catalysed by anthranilate synthase component I: K8P02_05435; anthranilate synthase component II: K8P02_05430. Alternatively: Chorismate + L-Glutamine <=> Anthranilate + Pyruvate + L-Glutamate (R00986, EC 4.1.3.27). Catalysed by anthranilate synthase component I: K8P02_05435; anthranilate synthase component II: K8P02_05430.
2. Anthranilate <=> N-(5-Phospho-D-ribosyl)anthranilate. N-(5-Phospho-D-ribosyl)anthranilate + Diphosphate <=> Anthranilate + 5-Phospho-alpha-D-ribose 1-diphosphate (R01073, EC 2.4.2.18). Catalysed by anthranilate phosphoribosyltransferase: trpD (K8P02_05425).
3. N-(5-Phospho-D-ribosyl)anthranilate <=> 1-(2-Carboxyphenylamino)-1-deoxy-D-ribulose 5-phosphate (R03509, EC 5.3.1.24). Catalysed by phosphoribosylanthranilate isomerase: K8P02_05415.
4. 1-(2-Carboxyphenylamino)-1-deoxy-D-ribulose 5-phosphate <=> Indoleglycerol phosphate. 1-(2-Carboxyphenylamino)-1-deoxy-D-ribulose 5-phosphate <=> Indoleglycerol phosphate + CO2 + H2O (R03508, EC 4.1.1.48). Catalysed by indole-3-glycerol phosphate synthase: trpC (K8P02_05420).
5. Indoleglycerol phosphate <=> L-Tryptophan. L-Serine + Indoleglycerol phosphate <=> L-Tryptophan + D-Glyceraldehyde 3-phosphate + H2O (R02722, EC 4.2.1.20). Catalysed by tryptophan synthase alpha chain: trpA (K8P02_05410); tryptophan synthase beta chain: trpB (K8P02_05440); tryptophan synthase beta chain: K8P02_03555.

## Guanine ribonucleotide biosynthesis, IMP => GDP,GTP (module M00050, complete in this genome)
1. IMP <=> Xanthosine 5'-phosphate. IMP + NAD+ + H2O <=> Xanthosine 5'-phosphate + NADH + H+ (R01130, EC 1.1.1.205). Catalysed by IMP dehydrogenase: K8P02_02375, guaB (K8P02_15050).
2. Xanthosine 5'-phosphate <=> GMP. ATP + Xanthosine 5'-phosphate + Ammonia <=> AMP + Diphosphate + GMP (R01230, EC 6.3.5.2). Catalysed by GMP synthase (glutamine-hydrolysing): guaA (K8P02_01590), guaA (K8P02_21450). Alternatively: ATP + Xanthosine 5'-phosphate + L-Glutamine + H2O <=> AMP + Diphosphate + GMP + L-Glutamate (R01231, EC 6.3.5.2). Catalysed by GMP synthase (glutamine-hydrolysing): guaA.
3. GMP <=> GDP. ATP + GMP <=> ADP + GDP (R00332, EC 2.7.4.8). Catalysed by guanylate kinase: gmk (K8P02_13365).
4. GDP <=> GTP. ATP + GDP <=> ADP + GTP (R00330, EC 2.7.4.6). Catalysed by nucleoside-diphosphate kinase: ndk (K8P02_14030).

## Pyrimidine ribonucleotide biosynthesis, UMP => UDP/UTP,CDP/CTP (module M00052, complete in this genome)
1. UMP <=> UDP. ATP + UMP <=> ADP + UDP (R00158, EC 2.7.4.22). Catalysed by uridylate kinase: pyrH (K8P02_00140).
2. UDP <=> UTP. ATP + UDP <=> ADP + UTP (R00156, EC 2.7.4.6). Catalysed by nucleoside-diphosphate kinase: ndk.
3. UTP <=> CTP. ATP + UTP + Ammonia <=> ADP + Orthophosphate + CTP (R00571, EC 6.3.4.2). Catalysed by CTP synthase: K8P02_06060. Alternatively: ATP + UTP + L-Glutamine + H2O <=> ADP + Orthophosphate + CTP + L-Glutamate (R00573, EC 6.3.4.2). Catalysed by CTP synthase: K8P02_06060.
4. CTP <=> CDP. ATP + CDP <=> ADP + CTP (R00570, EC 2.7.4.6). Catalysed by nucleoside-diphosphate kinase: ndk.

## Pantothenate biosynthesis, valine/L-aspartate => pantothenate (module M00119, complete in this genome)
1. L-Valine <=> 3-Methyl-2-oxobutanoic acid. Reaction R01214 (K8P02_14655), as in step 5 of module M00019.
2. 3-Methyl-2-oxobutanoic acid <=> 2-Dehydropantoate. 5,10-Methylenetetrahydrofolate + 3-Methyl-2-oxobutanoic acid + H2O <=> Tetrahydrofolate + 2-Dehydropantoate (R01226, EC 2.1.2.11). Catalysed by 3-methyl-2-oxobutanoate hydroxymethyltransferase: panB (K8P02_09520).
3. 2-Dehydropantoate <=> (R)-Pantoate. (R)-Pantoate + NADP+ <=> 2-Dehydropantoate + NADPH + H+ (R02472, EC 1.1.1.169). Catalysed by 2-dehydropantoate 2-reductase: K8P02_18035.
4. New starting compound: L-Aspartate <=> beta-Alanine. L-Aspartate <=> beta-Alanine + CO2 (R00489, EC 4.1.1.11, 4.1.1.15). Catalysed by aspartate 1-decarboxylase: K8P02_01720; glutamate decarboxylase: K8P02_21135.
5. (R)-Pantoate + beta-Alanine <=> Pantothenate. ATP + (R)-Pantoate + beta-Alanine <=> AMP + Diphosphate + Pantothenate (R02473, EC 6.3.2.1). Catalysed by pantoate--beta-alanine ligase: panC (K8P02_01715).

## Coenzyme A biosynthesis, pantothenate => CoA (module M00120, complete in this genome)
1. Pantothenate <=> D-4'-Phosphopantothenate. ATP + Pantothenate <=> ADP + D-4'-Phosphopantothenate (R03018, EC 2.7.1.33). Catalysed by type III pantothenate kinase: K8P02_02190.
2. D-4'-Phosphopantothenate <=> (R)-4'-Phosphopantothenoyl-L-cysteine. CTP + D-4'-Phosphopantothenate + L-Cysteine <=> CMP + Diphosphate + (R)-4'-Phosphopantothenoyl-L-cysteine (R04231, EC 6.3.2.5). Catalysed by phosphopantothenoylcysteine decarboxylase / phosphopantothenate---cysteine ligase: coaBC (K8P02_10405).
3. (R)-4'-Phosphopantothenoyl-L-cysteine <=> Pantetheine 4'-phosphate. (R)-4'-Phosphopantothenoyl-L-cysteine <=> Pantetheine 4'-phosphate + CO2 (R03269, EC 4.1.1.36). Catalysed by phosphopantothenoylcysteine decarboxylase / phosphopantothenate---cysteine ligase: coaBC.
4. Pantetheine 4'-phosphate <=> Dephospho-CoA. ATP + Pantetheine 4'-phosphate <=> Diphosphate + Dephospho-CoA (R03035, EC 2.7.7.3). Catalysed by pantetheine-phosphate adenylyltransferase: coaD (K8P02_17695).
5. Dephospho-CoA <=> CoA. ATP + Dephospho-CoA <=> ADP + CoA (R00130, EC 2.7.1.24). Catalysed by dephospho-CoA kinase: coaE (K8P02_03255).

## Biotin biosynthesis, pimeloyl-ACP/CoA => biotin (module M00123, complete in this genome)
1. Pimeloyl-[acyl-carrier protein] <=> 8-Amino-7-oxononanoate. Pimeloyl-[acyl-carrier protein] + L-Alanine <=> 8-Amino-7-oxononanoate + Acyl-carrier protein + CO2 (R10124, EC 2.3.1.47). Catalysed by 8-amino-7-oxononanoate synthase: K8P02_10845.
2. New starting compound: Pimeloyl-CoA <=> 8-Amino-7-oxononanoate. Pimeloyl-CoA + L-Alanine <=> 8-Amino-7-oxononanoate + CoA + CO2 (R03210, EC 2.3.1.47). Catalysed by 8-amino-7-oxononanoate synthase: K8P02_10845.
3. 8-Amino-7-oxononanoate <=> 7,8-Diaminononanoate. S-Adenosyl-L-methionine + 8-Amino-7-oxononanoate <=> S-Adenosyl-4-methylthio-2-oxobutanoate + 7,8-Diaminononanoate (R03231, EC 2.6.1.62). Catalysed by adenosylmethionine---8-amino-7-oxononanoate aminotransferase: bioA (K8P02_10840).
4. 7,8-Diaminononanoate <=> Dethiobiotin. ATP + 7,8-Diaminononanoate + CO2 <=> ADP + Orthophosphate + Dethiobiotin (R03182, EC 6.3.3.3). Catalysed by dethiobiotin synthetase: bioD (K8P02_10860).
5. Dethiobiotin <=> Biotin. Dethiobiotin + Sulfur donor + 2 S-Adenosyl-L-methionine + 2 e- + 2 H+ <=> Biotin + 2 L-Methionine + 2 5'-Deoxyadenosine (R01078, EC 2.8.1.6). Catalysed by biotin synthase: hydE (K8P02_12910).

## Galacturonate degradation, bacteria, galacturonate => pyruvate + glyceraldehyde-3P (module M00631, complete in this genome)
1. D-Galacturonate <=> D-Tagaturonate (R01983, EC 5.3.1.12). Catalysed by glucuronate isomerase: uxaC (K8P02_07770).
2. D-Tagaturonate <=> D-Altronate. D-Altronate + NAD+ <=> D-Tagaturonate + NADH + H+ (R02555, EC 1.1.1.58). Catalysed by tagaturonate reductase: K8P02_07760.
3. D-Altronate <=> 2-Dehydro-3-deoxy-D-gluconate. D-Altronate <=> 2-Dehydro-3-deoxy-D-gluconate + H2O (R01540, EC 4.2.1.7). Catalysed by altronate hydrolase: K8P02_06135.
4. 2-Dehydro-3-deoxy-D-gluconate <=> 2-Dehydro-3-deoxy-6-phospho-D-gluconate. ATP + 2-Dehydro-3-deoxy-D-gluconate <=> ADP + 2-Dehydro-3-deoxy-6-phospho-D-gluconate (R01541, EC 2.7.1.45). Catalysed by 2-dehydro-3-deoxygluconokinase: K8P02_04065, K8P02_06145.
5. 2-Dehydro-3-deoxy-6-phospho-D-gluconate <=> Pyruvate + D-Glyceraldehyde 3-phosphate. 2-Dehydro-3-deoxy-6-phospho-D-gluconate <=> D-Glyceraldehyde 3-phosphate + Pyruvate (R05605, EC 4.1.2.14). Catalysed by 2-dehydro-3-deoxyphosphogluconate aldolase / (4S)-4-hydroxy-2-oxoglutarate aldolase: K8P02_06155.

## Adenine ribonucleotide biosynthesis, IMP => ADP,ATP (module M00049, complete in this genome)
1. IMP <=> N6-(1,2-Dicarboxyethyl)-AMP. GTP + IMP + L-Aspartate <=> GDP + Orthophosphate + N6-(1,2-Dicarboxyethyl)-AMP (R01135, EC 6.3.4.4). Catalysed by adenylosuccinate synthase: K8P02_12935.
2. N6-(1,2-Dicarboxyethyl)-AMP <=> AMP. N6-(1,2-Dicarboxyethyl)-AMP <=> Fumarate + AMP (R01083, EC 4.3.2.2). Catalysed by adenylosuccinate lyase: purB (K8P02_14770).
3. AMP <=> ADP. ATP + AMP <=> 2 ADP (R00127, EC 2.7.4.3). Catalysed by adenylate kinase: K8P02_02290.
4. ADP <=> ATP. ATP + NDP <=> ADP + Nucleoside triphosphate (R00331, EC 2.7.4.6). Catalysed by nucleoside-diphosphate kinase: ndk.

## CMP-KDO biosynthesis, ribulose-5P => CMP-KDO (module M00063, complete in this genome)
1. D-Ribulose 5-phosphate <=> D-Arabinose 5-phosphate. D-Arabinose 5-phosphate <=> D-Ribulose 5-phosphate (R01530, EC 5.3.1.13). Catalysed by arabinose-5-phosphate isomerase: K8P02_18995.
2. D-Arabinose 5-phosphate <=> 3-Deoxy-D-manno-octulosonate 8-phosphate. 3-Deoxy-D-manno-octulosonate 8-phosphate + Orthophosphate <=> Phosphoenolpyruvate + D-Arabinose 5-phosphate + H2O (R03254, EC 2.5.1.55). Catalysed by 2-dehydro-3-deoxyphosphooctonate aldolase (KDO 8-P synthase): kdsA (K8P02_01775).
3. 3-Deoxy-D-manno-octulosonate 8-phosphate <=> 3-Deoxy-D-manno-octulosonate. 3-Deoxy-D-manno-octulosonate 8-phosphate + H2O <=> 3-Deoxy-D-manno-octulosonate + Orthophosphate (R03350, EC 3.1.3.45). Catalysed by 3-deoxy-D-manno-octulosonate 8-phosphate phosphatase (KDO 8-P phosphatase): K8P02_12255.
4. 3-Deoxy-D-manno-octulosonate <=> CMP-3-deoxy-D-manno-octulosonate. CTP + 3-Deoxy-D-manno-octulosonate <=> Diphosphate + CMP-3-deoxy-D-manno-octulosonate (R03351, EC 2.7.7.38). Catalysed by 3-deoxy-manno-octulosonate cytidylyltransferase (CMP-KDO synthetase): kdsB (K8P02_08175).

## C1-unit interconversion, prokaryotes (module M00140, complete in this genome)
1. Tetrahydrofolate <=> 5,10-Methylenetetrahydrofolate. 5,10-Methylenetetrahydrofolate + Glycine + H2O <=> Tetrahydrofolate + L-Serine (R00945, EC 2.1.2.1). Catalysed by glycine hydroxymethyltransferase: K8P02_08210.
2. 5,10-Methylenetetrahydrofolate <=> 5,10-Methenyltetrahydrofolate. 5,10-Methylenetetrahydrofolate + NADP+ <=> 5,10-Methenyltetrahydrofolate + NADPH (R01220, EC 1.5.1.5). Catalysed by methylenetetrahydrofolate dehydrogenase (NADP+) / methenyltetrahydrofolate cyclohydrolase: folD (K8P02_11665).
3. 5,10-Methenyltetrahydrofolate <=> 10-Formyltetrahydrofolate. 5,10-Methenyltetrahydrofolate + H2O <=> 10-Formyltetrahydrofolate + H+ (R01655, EC 3.5.4.9). Catalysed by methylenetetrahydrofolate dehydrogenase (NADP+) / methenyltetrahydrofolate cyclohydrolase: folD; methenyltetrahydrofolate cyclohydrolase: K8P02_15585.
4. 10-Formyltetrahydrofolate <=> Tetrahydrofolate. Tetrahydrofolate + Formate + ATP <=> ADP + Orthophosphate + 10-Formyltetrahydrofolate (R00943, EC 6.3.4.3). Catalysed by formate--tetrahydrofolate ligase: K8P02_08220.

## Histidine degradation, histidine => N-formiminoglutamate => glutamate (module M00045, complete in this genome)
1. L-Histidine <=> Urocanate. L-Histidine <=> Urocanate + Ammonia (R01168, EC 4.3.1.3). Catalysed by histidine ammonia-lyase: hutH (K8P02_15580).
2. Urocanate <=> 4-Imidazolone-5-propanoate. 4-Imidazolone-5-propanoate <=> Urocanate + H2O (R02914, EC 4.2.1.49). Catalysed by urocanate hydratase: K8P02_15600.
3. 4-Imidazolone-5-propanoate <=> N-Formimino-L-glutamate. 4-Imidazolone-5-propanoate + H2O <=> N-Formimino-L-glutamate (R02288, EC 3.5.2.7). Catalysed by imidazolonepropionase: hutI (K8P02_15590).
4. N-Formimino-L-glutamate <=> N-Formyl-L-glutamate. Reaction R02286. No gene is listed for this step.
5. N-Formyl-L-glutamate <=> L-Glutamate. Reaction R00525. No gene is listed for this step.
* Alternative to steps 4-5: N-Formimino-L-glutamate <=> L-Glutamate. 5-Formiminotetrahydrofolate + L-Glutamate <=> Tetrahydrofolate + N-Formimino-L-glutamate (R02287, EC 2.1.2.5). Catalysed by glutamate formiminotransferase / 5-formyltetrahydrofolate cyclo-ligase: ftcD (K8P02_15595).

## Isoleucine biosynthesis, pyruvate => 2-oxobutanoate (module M00535, complete in this genome)
1. Pyruvate <=> (R)-2-Methylmalate. Acetyl-CoA + Pyruvate + H2O <=> (R)-2-Methylmalate + CoA (R07399, EC 2.3.3.21). Catalysed by (R)-citramalate synthase: K8P02_12990.
2. (R)-2-Methylmalate <=> 2-Methylmaleate. (R)-2-Methylmalate <=> 2-Methylmaleate + H2O (R03896, EC 4.2.1.35). Catalysed by 3-isopropylmalate/(R)-2-methylmalate dehydratase large subunit: leuC (K8P02_13000); 3-isopropylmalate/(R)-2-methylmalate dehydratase small subunit: leuD (K8P02_12995).
3. 2-Methylmaleate <=> D-erythro-3-Methylmalate. 2-Methylmaleate + H2O <=> D-erythro-3-Methylmalate (R03898, EC 4.2.1.35). Catalysed by 3-isopropylmalate/(R)-2-methylmalate dehydratase large subunit: leuC; 3-isopropylmalate/(R)-2-methylmalate dehydratase small subunit: leuD.
4. D-erythro-3-Methylmalate <=> 2-Oxobutanoate. 2-Oxobutanoate + CO2 + NADH + H+ <=> D-erythro-3-Methylmalate + NAD+ (R00994, EC 1.1.1.85). Catalysed by 3-isopropylmalate dehydrogenase: leuB (K8P02_12985).

## Glycine cleavage system (module M00621, complete in this genome)
1. Glycine + Lipoylprotein <=> [Protein]-S8-aminomethyldihydrolipoyllysine + CO2 (R03425, EC 1.4.4.2). Catalysed by glycine cleavage system P protein (glycine dehydrogenase): gcvP (K8P02_08540).
2. [Protein]-S8-aminomethyldihydrolipoyllysine + Tetrahydrofolate <=> Dihydrolipoylprotein + 5,10-Methylenetetrahydrofolate + Ammonia (R04125, EC 2.1.2.10). Catalysed by glycine cleavage system T protein (aminomethyltransferase): gcvT (K8P02_03205).
3. Dihydrolipoylprotein <=> Lipoylprotein. Dihydrolipoylprotein + NAD+ <=> Lipoylprotein + NADH + H+ (R03815, EC 1.8.1.4). Catalysed by dihydrolipoyl dehydrogenase: lpdA (K8P02_04670), lpdA (K8P02_18235).
4. From the substrate of step 2: Glycine + Tetrahydrofolate <=> Ammonia + 5,10-Methylenetetrahydrofolate. Glycine + Tetrahydrofolate + NAD+ <=> 5,10-Methylenetetrahydrofolate + Ammonia + CO2 + NADH + H+ (R01221, EC 1.4.1.27). Catalysed by glycine cleavage system P protein (glycine dehydrogenase): gcvP; dihydrolipoyl dehydrogenase: lpdA; glycine cleavage system T protein (aminomethyltransferase): gcvT; glycine cleavage system H protein: gcvH (K8P02_16795).

## Leucine biosynthesis, 2-oxoisovalerate => 2-oxoisocaproate (module M00432, complete in this genome)
1. 3-Methyl-2-oxobutanoic acid + Acetyl-CoA <=> alpha-Isopropylmalate. alpha-Isopropylmalate + CoA <=> Acetyl-CoA + 3-Methyl-2-oxobutanoic acid + H2O (R01213, EC 2.3.3.13). Catalysed by 2-isopropylmalate synthase: K8P02_13005.
2. alpha-Isopropylmalate => (2R,3S)-3-Isopropylmalate. alpha-Isopropylmalate <=> 2-Isopropylmaleate + H2O (R03968, EC 4.2.1.33). Catalysed by 3-isopropylmalate/(R)-2-methylmalate dehydratase large subunit: leuC; 3-isopropylmalate/(R)-2-methylmalate dehydratase small subunit: leuD. Then: (2R,3S)-3-Isopropylmalate <=> 2-Isopropylmaleate + H2O (R04001, EC 4.2.1.33). Catalysed by 3-isopropylmalate/(R)-2-methylmalate dehydratase large subunit: leuC; 3-isopropylmalate/(R)-2-methylmalate dehydratase small subunit: leuD.
3. (2R,3S)-3-Isopropylmalate <=> 4-Methyl-2-oxopentanoate. (2R,3S)-3-Isopropylmalate + NAD+ <=> (2S)-2-Isopropyl-3-oxosuccinate + NADH + H+ (R04426, EC 1.1.1.85). Catalysed by 3-isopropylmalate dehydrogenase: leuB. Then: 4-Methyl-2-oxopentanoate + CO2 <=> (2S)-2-Isopropyl-3-oxosuccinate (R01652). Non-enzymatic.

## Pyruvate oxidation, pyruvate => acetyl-CoA (module M00307, complete in this genome)
1. Pyruvate + Thiamin diphosphate => 2-(alpha-Hydroxyethyl)thiamine diphosphate. Pyruvate + Thiamin diphosphate <=> 2-(alpha-Hydroxyethyl)thiamine diphosphate + CO2 (R00014, EC 2.2.1.6). Catalysed by acetolactate synthase I/II/III large subunit: ilvB; acetolactate synthase I/III small subunit: ilvN.
2. 2-(alpha-Hydroxyethyl)thiamine diphosphate + Enzyme N6-(lipoyl)lysine => [Dihydrolipoyllysine-residue acetyltransferase] S-acetyldihydrolipoyllysine + Thiamin diphosphate. Reaction R03270. No gene is listed for this step.
3. [Dihydrolipoyllysine-residue acetyltransferase] S-acetyldihydrolipoyllysine => Acetyl-CoA + Enzyme N6-(dihydrolipoyl)lysine. Reaction R02569. No gene is listed for this step.
* Alternative to steps 1-3: Pyruvate <=> Acetyl-CoA. Pyruvate + CoA + NAD+ <=> Acetyl-CoA + CO2 + NADH + H+ (R00209, EC 1.2.1.104). Catalysed by dihydrolipoyl dehydrogenase: lpdA. Alternatively: 2 Reduced ferredoxin + Acetyl-CoA + CO2 + 2 H+ <=> 2 Oxidized ferredoxin + Pyruvate + CoA (R01196, EC 1.2.7.1, 1.2.7.11). Catalysed by 2-oxoglutarate/2-oxoacid ferredoxin oxidoreductase subunit alpha: K8P02_04745, K8P02_16975; 2-oxoglutarate/2-oxoacid ferredoxin oxidoreductase subunit beta: K8P02_04740, K8P02_16980; pyruvate-ferredoxin/flavodoxin oxidoreductase: nifJ (K8P02_12565). Alternatively: Pyruvate + CoA + Oxidized flavodoxin <=> Acetyl-CoA + CO2 + Reduced flavodoxin (R10866, EC 1.2.8.1). Catalysed by pyruvate-ferredoxin/flavodoxin oxidoreductase: nifJ.
4. Enzyme N6-(dihydrolipoyl)lysine <=> Enzyme N6-(lipoyl)lysine. Enzyme N6-(dihydrolipoyl)lysine + NAD+ <=> Enzyme N6-(lipoyl)lysine + NADH + H+ (R07618, EC 1.8.1.4). Catalysed by dihydrolipoyl dehydrogenase: lpdA.

## dTDP-L-Rha biosynthesis, Glc-1P => dTDP-L-Rha (module M00793, complete in this genome)
1. D-Glucose 1-phosphate <=> dTDP-glucose. dTTP + D-Glucose 1-phosphate <=> Diphosphate + dTDP-glucose (R02328, EC 2.7.7.24). Catalysed by glucose-1-phosphate thymidylyltransferase: rfbA (K8P02_10280), rfbA (K8P02_11070), rfbA (K8P02_13390).
2. dTDP-glucose <=> dTDP-4-oxo-6-deoxy-D-glucose. dTDP-glucose <=> dTDP-4-oxo-6-deoxy-D-glucose + H2O (R06513, EC 4.2.1.46). Catalysed by dTDP-glucose 4,6-dehydratase: rfbB (K8P02_10295), rfbB (K8P02_13385).
3. dTDP-4-oxo-6-deoxy-D-glucose <=> dTDP-4-dehydro-beta-L-rhamnose (R06514, EC 5.1.3.13). Catalysed by dTDP-4-dehydrorhamnose 3,5-epimerase: rfbC (K8P02_07625), rfbC (K8P02_10285), rfbC (K8P02_11065).
4. dTDP-4-dehydro-beta-L-rhamnose <=> dTDP-L-rhamnose. dTDP-L-rhamnose + NADP+ <=> dTDP-4-dehydro-beta-L-rhamnose + NADPH + H+ (R02777, EC 1.1.1.133). Catalysed by dTDP-4-dehydrorhamnose reductase: rfbD (K8P02_08275), rfbD (K8P02_10290), rfbD (K8P02_12465).

## Lipoic acid biosynthesis, plants and bacteria, octanoyl-ACP => dihydrolipoyl-E2/H (module M00881, complete in this genome)
1. Octanoyl-[acp] <=> [Lipoyl-carrier protein E2]-N6-octanoyl-L-lysine. Octanoyl-[acp] + Lipoyl-carrier protein E2 <=> [Lipoyl-carrier protein E2]-N6-octanoyl-L-lysine + Acyl-carrier protein (R12427, EC 2.3.1.181). Catalysed by lipoyl(octanoyl) transferase: lipB (K8P02_08500).
2. [Lipoyl-carrier protein E2]-N6-octanoyl-L-lysine <=> Enzyme N6-(dihydrolipoyl)lysine. [Lipoyl-carrier protein E2]-N6-octanoyl-L-lysine + [Fe-S] cluster scaffold protein carrying a [4Fe-4S]2+ cluster + 2 S-Adenosyl-L-methionine + 2 Reduced [2Fe-2S] ferredoxin + 8 H+ <=> Enzyme N6-(dihydrolipoyl)lysine + [Fe-S] cluster scaffold protein + 2 Hydrogen sulfide + 4 Fe2+ + 2 L-Methionine + 2 5'-Deoxyadenosine + 2 Oxidized [2Fe-2S] ferredoxin (R12423, EC 2.8.1.8). Catalysed by lipoyl synthase: lipA (K8P02_01020).
3. From the substrate of step 1: Octanoyl-[acp] <=> [Glycine cleavage system H]-N6-octanoyl-L-lysine. Octanoyl-[acp] + Glycine cleavage system H <=> [Glycine cleavage system H]-N6-octanoyl-L-lysine + Acyl-carrier protein (R12428, EC 2.3.1.181). Catalysed by lipoyl(octanoyl) transferase: lipB.
4. [Glycine cleavage system H]-N6-octanoyl-L-lysine <=> Dihydrolipoylprotein. [Glycine cleavage system H]-N6-octanoyl-L-lysine + [Fe-S] cluster scaffold protein carrying a [4Fe-4S]2+ cluster + 2 S-Adenosyl-L-methionine + 2 Reduced [2Fe-2S] ferredoxin + 8 H+ <=> Dihydrolipoylprotein + [Fe-S] cluster scaffold protein + 2 Hydrogen sulfide + 4 Fe2+ + 2 L-Methionine + 2 5'-Deoxyadenosine + 2 Oxidized [2Fe-2S] ferredoxin (R12424, EC 2.8.1.8). Catalysed by lipoyl synthase: lipA.

## UDP-L-FucNAc biosynthesis, UDP-GlcNAc => UDP-L-FucNAc (module M00923, complete in this genome)
1. UDP-N-acetyl-alpha-D-glucosamine <=> UDP-2-acetamido-2,6-dideoxy-beta-L-arabino-hexos-4-ulose. UDP-N-acetyl-alpha-D-glucosamine <=> UDP-2-acetamido-2,6-dideoxy-beta-L-arabino-hexos-4-ulose + H2O (R09697, EC 4.2.1.115). Catalysed by UDP-N-acetylglucosamine 4,6-dehydratase: K8P02_02070.
2. UDP-2-acetamido-2,6-dideoxy-beta-L-arabino-hexos-4-ulose <=> UDP-2-acetamido-2,6-dideoxy-beta-L-lyxo-4-hexulose (R12553, EC 1.1.1.367). Catalysed by UDP-2-acetamido-2,6-beta-L-arabino-hexul-4-ose reductase: K8P02_02075.
3. UDP-2-acetamido-2,6-dideoxy-beta-L-lyxo-4-hexulose <=> UDP-2-acetamido-2,6-dideoxy-beta-L-talose. UDP-2-acetamido-2,6-dideoxy-beta-L-lyxo-4-hexulose + NADPH + H+ <=> UDP-2-acetamido-2,6-dideoxy-beta-L-talose + NADP+ (R12552, EC 1.1.1.367). Catalysed by UDP-2-acetamido-2,6-beta-L-arabino-hexul-4-ose reductase: K8P02_02075.
4. UDP-2-acetamido-2,6-dideoxy-beta-L-talose <=> UDP-N-acetyl-beta-L-fucosamine (R10676, EC 5.1.3.28). Catalysed by UDP-N-acetyl-L-fucosamine synthase: wecB (K8P02_02080).

## UDP-GalNAcA biosynthesis, UDP-GlcNAc => UDP-GalNAcA (module M01036, complete in this genome)
1. UDP-N-acetyl-alpha-D-glucosamine <=> UDP-N-acetyl-2-amino-2-deoxy-D-glucuronate. UDP-N-acetyl-alpha-D-glucosamine + 2 NAD+ + H2O <=> UDP-N-acetyl-2-amino-2-deoxy-D-glucuronate + 2 NADH + 2 H+ (R00421, EC 1.1.1.136). Catalysed by UDP-N-acetyl-D-glucosamine/UDP-N-acetyl-D-galactosamine dehydrogenase: K8P02_02665, K8P02_07730, K8P02_10670, K8P02_11385.
2. UDP-N-acetyl-2-amino-2-deoxy-D-glucuronate <=> UDP-N-acetyl-D-galactosaminuronic acid (R08706, EC 5.1.3.45). Catalysed by UDP-N-acetylglucosamine/UDP-N-acetyl-alpha-D-glucosaminouronate 4-epimerase: K8P02_02660, K8P02_07725, K8P02_10675, K8P02_11390.
3. From the substrate of step 1: UDP-N-acetyl-alpha-D-glucosamine <=> UDP-N-acetyl-D-galactosamine (R00418, EC 5.1.3.7). Catalysed by UDP-N-acetylglucosamine/UDP-N-acetyl-alpha-D-glucosaminouronate 4-epimerase: K8P02_02660, K8P02_07725, K8P02_10675, K8P02_11390.
4. UDP-N-acetyl-D-galactosamine <=> UDP-N-acetyl-D-galactosaminuronic acid. UDP-N-acetyl-D-galactosamine + 2 NAD+ + H2O <=> UDP-N-acetyl-D-galactosaminuronic acid + 2 NADH + 2 H+ (R06894, EC 1.1.1.-). Catalysed by UDP-N-acetyl-D-glucosamine/UDP-N-acetyl-D-galactosamine dehydrogenase: K8P02_02665, K8P02_07730, K8P02_10670, K8P02_11385.

## Serine biosynthesis, glycerate-3P => serine (module M00020, complete in this genome)
1. 3-Phospho-D-glycerate <=> 3-Phosphonooxypyruvate. 3-Phospho-D-glycerate + NAD+ <=> 3-Phosphonooxypyruvate + NADH + H+ (R01513, EC 1.1.1.95). Catalysed by D-3-phosphoglycerate dehydrogenase / 2-oxoglutarate reductase: K8P02_08575.
2. 3-Phosphonooxypyruvate <=> O-Phospho-L-serine. O-Phospho-L-serine + 2-Oxoglutarate <=> 3-Phosphonooxypyruvate + L-Glutamate (R04173, EC 2.6.1.52). Catalysed by phosphoserine aminotransferase: serC (K8P02_08580).
3. O-Phospho-L-serine <=> L-Serine. O-Phospho-L-serine + H2O <=> L-Serine + Orthophosphate (R00582, EC 3.1.3.3). Catalysed by phosphoserine phosphatase: serB (K8P02_07605).

## Proline biosynthesis, glutamate => proline (module M00015, complete in this genome)
1. L-Glutamate <=> L-Glutamyl 5-phosphate. ATP + L-Glutamate <=> ADP + L-Glutamyl 5-phosphate (R00239, EC 2.7.2.11). Catalysed by glutamate 5-kinase: proB (K8P02_20660).
2. L-Glutamyl 5-phosphate <=> L-Glutamate 5-semialdehyde. L-Glutamate 5-semialdehyde + Orthophosphate + NADP+ <=> L-Glutamyl 5-phosphate + NADPH + H+ (R03313, EC 1.2.1.41). Catalysed by glutamate-5-semialdehyde dehydrogenase: K8P02_20655.
3. L-Glutamate 5-semialdehyde <=> (S)-1-Pyrroline-5-carboxylate. L-Glutamate 5-semialdehyde <=> (S)-1-Pyrroline-5-carboxylate + H2O (R03314). Non-enzymatic.
4. (S)-1-Pyrroline-5-carboxylate <=> L-Proline. L-Proline + NADP+ <=> (S)-1-Pyrroline-5-carboxylate + NADPH + H+ (R01251, EC 1.5.1.2). Catalysed by pyrroline-5-carboxylate reductase: proC (K8P02_20810).

## Phosphatidylethanolamine (PE) biosynthesis, PA => PS => PE (module M00093, complete in this genome)
1. Phosphatidate <=> CDP-diacylglycerol. CTP + Phosphatidate <=> Diphosphate + CDP-diacylglycerol (R01799, EC 2.7.7.41). Catalysed by phosphatidate cytidylyltransferase: K8P02_00470.
2. CDP-diacylglycerol <=> Phosphatidylserine. CDP-diacylglycerol + L-Serine <=> CMP + Phosphatidylserine (R01800, EC 2.7.8.8). Catalysed by CDP-diacylglycerol---serine O-phosphatidyltransferase: pssA (K8P02_00195).
3. Phosphatidylserine <=> Phosphatidylethanolamine. Phosphatidylserine <=> Phosphatidylethanolamine + CO2 (R02055, EC 4.1.1.65). Catalysed by phosphatidylserine decarboxylase: K8P02_00200.

## GDP-Man biosynthesis, Fru-6P => GDP-Man (module M01000, complete in this genome)
1. D-Fructose 6-phosphate <=> D-Mannose 6-phosphate. D-Mannose 6-phosphate <=> D-Fructose 6-phosphate (R00772, EC 5.3.1.8). Catalysed by mannose-6-phosphate isomerase: K8P02_04790.
2. D-Mannose 6-phosphate <=> D-Mannose 1-phosphate (R01818, EC 5.4.2.8). Catalysed by phosphomannomutase: glmM (K8P02_13900).
3. D-Mannose 1-phosphate <=> GDP-mannose. GTP + D-Mannose 1-phosphate <=> Diphosphate + GDP-mannose (R00885, EC 2.7.7.13). Catalysed by mannose-1-phosphate guanylyltransferase: K8P02_16570.

## Cysteine biosynthesis, serine => cysteine (module M00021, complete in this genome)
1. L-Serine <=> O-Acetyl-L-serine. L-Serine + Acetyl-CoA <=> O-Acetyl-L-serine + CoA (R00586, EC 2.3.1.30). Catalysed by serine O-acetyltransferase: K8P02_18775.
2. O-Acetyl-L-serine + Hydrogen sulfide <=> L-Cysteine. O-Acetyl-L-serine + Hydrogen sulfide <=> L-Cysteine + Acetate (R00897, EC 2.5.1.47). Catalysed by cysteine synthase: cysK (K8P02_12970), cysK (K8P02_17945).

## Phosphate acetyltransferase-acetate kinase pathway, acetyl-CoA => acetate (module M00579, complete in this genome)
1. Acetyl-CoA <=> Acetyl phosphate. Acetyl-CoA + Orthophosphate <=> CoA + Acetyl phosphate (R00230, EC 2.3.1.8). Catalysed by phosphate acetyltransferase: pta (K8P02_20535).
2. Acetyl phosphate <=> Acetate. ATP + Acetate <=> ADP + Acetyl phosphate (R00315, EC 2.7.2.1). Catalysed by acetate kinase: K8P02_20540.

## CAM (Crassulacean acid metabolism), light (module M00169, complete in this genome)
1. (S)-Malate <=> Pyruvate + CO2. (S)-Malate + NADP+ <=> Pyruvate + CO2 + NADPH + H+ (R00216, EC 1.1.1.40). Catalysed by malate dehydrogenase (oxaloacetate-decarboxylating)(NADP+): K8P02_13125.
2. Pyruvate <=> Phosphoenolpyruvate. ATP + Pyruvate + Orthophosphate <=> AMP + Phosphoenolpyruvate + Diphosphate (R00206, EC 2.7.9.1). Catalysed by pyruvate, orthophosphate dikinase: ppdK (K8P02_06475).

## Glycogen degradation, glycogen => glucose-6P (module M00855, complete in this genome)
1. Starch <=> D-Glucose 1-phosphate. Starch + Orthophosphate <=> Amylose + D-Glucose 1-phosphate (R02111, EC 2.4.1.1). Catalysed by glycogen phosphorylase: K8P02_05760; 4-alpha-glucanotransferase: K8P02_13670; pullulanase: pulA (K8P02_11925).
2. D-Glucose 1-phosphate <=> D-Glucose 6-phosphate (R08639, EC 5.4.2.2). Catalysed by phosphoglucomutase: K8P02_11405.

## GDP-L-Fuc biosynthesis, GDP-Man => GDP-L-Fuc (module M01016, complete in this genome)
1. GDP-mannose <=> GDP-4-dehydro-6-deoxy-D-mannose. GDP-mannose <=> GDP-4-dehydro-6-deoxy-D-mannose + H2O (R00888, EC 4.2.1.47). Catalysed by GDPmannose 4,6-dehydratase: gmd (K8P02_09620).
2. GDP-4-dehydro-6-deoxy-D-mannose <=> GDP-L-fucose. GDP-L-fucose + NADP+ <=> GDP-4-dehydro-6-deoxy-D-mannose + NADPH + H+ (R05692, EC 1.1.1.271). Catalysed by GDP-L-fucose synthase: K8P02_09625.

## UDP-ManNAcA biosynthesis, UDP-GlcNAc => UDP-ManNAcA (module M01014, complete in this genome)
1. UDP-N-acetyl-alpha-D-glucosamine <=> UDP-N-acetyl-D-mannosamine (R00420, EC 5.1.3.14). Catalysed by UDP-N-acetylglucosamine 2-epimerase (non-hydrolysing): wecB (K8P02_02085), wecB (K8P02_05585), K8P02_09060, wecB (K8P02_09465), wecB (K8P02_11350), wecB (K8P02_17515).
2. UDP-N-acetyl-D-mannosamine <=> UDP-N-acetyl-D-mannosaminouronate. UDP-N-acetyl-D-mannosamine + 2 NAD+ + H2O <=> UDP-N-acetyl-D-mannosaminouronate + 2 NADH + 2 H+ (R03317, EC 1.1.1.336). Catalysed by UDP-N-acetyl-D-mannosaminuronic acid dehydrogenase: K8P02_02090, wecC (K8P02_09470), wecC (K8P02_11355), wecC (K8P02_17520).

## GDP-L-Fuc biosynthesis, L-Fuc => GDP-L-Fuc (module M01001, complete in this genome)
1. L-Fucose <=> L-Fucose 1-phosphate. ATP + L-Fucose <=> ADP + L-Fucose 1-phosphate (R03161, EC 2.7.1.52). Catalysed by fucokinase / fucose-1-phosphate guanylyltransferase: fkp (K8P02_12605).
2. L-Fucose 1-phosphate <=> GDP-L-fucose. GTP + L-Fucose 1-phosphate <=> Diphosphate + GDP-L-fucose (R01951, EC 2.7.7.30). Catalysed by fucokinase / fucose-1-phosphate guanylyltransferase: fkp.

## Citrate cycle (TCA cycle, Krebs cycle) (module M00009, partly present)
1. Acetyl-CoA + Oxaloacetate <=> Citrate. Reaction R00351 (K8P02_01390), as in step 1 of module M00010.
2. Citrate <=> Isocitrate. Reaction R01325 (K8P02_01380), as in step 2 of module M00010. Then: Reaction R01900 (K8P02_01380), as in step 2 of module M00010. Alternatively: Reaction R01324 (K8P02_01380), as in step 2 of module M00010.
3. Isocitrate <=> 2-Oxoglutarate. Reaction R01899 (icd), as in step 3 of module M00010. Then: Reaction R00268 (icd), as in step 3 of module M00010. Alternatively: Reaction R00267 (icd), as in step 3 of module M00010.
4. 2-Oxoglutarate + Enzyme N6-(lipoyl)lysine => [Dihydrolipoyllysine-residue succinyltransferase] S-succinyldihydrolipoyllysine. Reaction R00621 then R03316 or R01700. No gene is listed for this step.
5. [Dihydrolipoyllysine-residue succinyltransferase] S-succinyldihydrolipoyllysine => Succinyl-CoA + Enzyme N6-(dihydrolipoyl)lysine. Succinyl-CoA + Enzyme N6-(dihydrolipoyl)lysine <=> CoA + [Dihydrolipoyllysine-residue succinyltransferase] S-succinyldihydrolipoyllysine (R02570, EC 2.3.1.61). Catalysed by 2-oxoglutarate dehydrogenase E2 component (dihydrolipoamide succinyltransferase): K8P02_04680.
